Pentose phosphate pathway in Bacteroidales bacterium 45-6
Subsystem of 1895719.0 (lanl/friendlyNets), a genome-scale metabolic model of Bacteroidales bacterium 45-6. It holds 11 reactions and 9 genes.
The model file names no subsystems; reactions are grouped by the subsystem or pathway that their identifiers have in BiGG, VMH, KEGG or MetaCyc, so a group may be only a fragment of its pathway.

reaction | equation | compartment | EC | gene rule | PMID
rxn00772_c0: ATP:D-ribose 5-phosphotransferase | D-Ribose + ATP → ADP + H+ + ribose-5-phosphate | cytosol | 2.7.1.15 | OJU41933.1 | -
rxn00770_c0: ATP:D-ribose-5-phosphate diphosphotransferase | ATP + ribose-5-phosphate ⇌ AMP + H+ + PRPP | cytosol | 2.7.6.1 | OJU47437.1 | -
rxn01200_c0: Sedoheptulose-7-phosphate:D-glyceraldehyde-3-phosphate glycolaldehyde transferase | Sedoheptulose7-phosphate + Glyceraldehyde3-phosphate ⇌ ribose-5-phosphate + D-Xylulose5-phosphate | cytosol | 2.2.1.1 | OJU54312.1 | -
rxn01116_c0: D-Ribulose-5-phosphate 3-epimerase | D-Ribulose5-phosphate ⇌ D-Xylulose5-phosphate | cytosol | 5.1.3.1 | OJU54059.1 | -
rxn01123_c0: ATP:2-dehydro-3-deoxy-D-gluconate 6-phosphotransferase | ATP + 2-keto-3-deoxygluconate → ADP + H+ + 2-Keto-3-deoxy-6-phosphogluconate | cytosol | 2.7.1.178, 2.7.1.45 | OJU35298.1 | -
rxn03884_c0: 2-dehydro-3-deoxy-D-gluconate-6-phosphate D-glyceraldehyde-3-phosphate-lyase | 2-Keto-3-deoxy-6-phosphogluconate ⇌ Pyruvate + Glyceraldehyde3-phosphate | cytosol | 4.1.2.-, 4.1.2.14 | OJU53628.1 | -
rxn00784_c0: 2-deoxy-D-ribose-5-phosphate acetaldehyde-lyase (D-glyceraldehyde-3-phosphate-forming) | deoxyribose-5-phosphate ⇌ Acetaldehyde + Glyceraldehyde3-phosphate | cytosol | 4.1.2.4 | OJU43815.1 | -
rxn01476_c0: 6-Phospho-D-glucono-1,5-lactone lactonohydrolase | 6-phospho-D-glucono-1-5-lactone + H2O → H+ + 6-Phospho-D-gluconate | cytosol | 3.1.1.31 | OJU50952.1 | -
rxn01115_c0: 6-Phospho-D-gluconate:NADP+ 2-oxidoreductase (decarboxylating) | NADP + 6-Phospho-D-gluconate → NADPH + CO2 + D-Ribulose5-phosphate | cytosol | 1.1.1.351, 1.1.1.44 | OJU37192.1 | -
rxn01987_c0: Deoxyribokinase | ADP + H+ + deoxyribose-5-phosphate ⇌ Thyminose + ATP | cytosol | 2.7.1.15 | OJU41933.1 | -
rxn01333_c0: sedoheptulose-7-phosphate:D-glyceraldehyde-3-phosphate glyceronetransferase | D-fructose-6-phosphate + D-Erythrose4-phosphate → Glyceraldehyde3-phosphate + Sedoheptulose7-phosphate | cytosol | 2.2.1.2 | - | -